Lysine degradation in Lactiplantibacillus plantarum
Subsystem of Lactobacillus plantarum strain XJ25 (Tjmoutinho/Lactobacillus), a genome-scale metabolic model of Lactiplantibacillus plantarum. It holds 3 reactions and 2 genes.
The model file names no subsystems; reactions are grouped by the subsystem or pathway that their identifiers have in BiGG, VMH, KEGG or MetaCyc, so a group may be only a fragment of its pathway.

1. L-3-Aminobutyryl-CoA ammonia-lyase, EC 4.3.1.14
   L-3-Aminobutyryl-CoA <=> NH3 + H+ + Crotonyl-CoA  (cytosol)
   Genes: 1590_._290_._peg_._2935

2. 6-Amino-2-oxohexanoate cyclation
   2-Oxo-6-aminocaproate => H2O + H+ + delta1-Piperideine-2-carboxylate  (cytosol)

3. N2-(D-1-carboxylethyl)-L-lysine:NADP+ oxidoreductase (L-lysine-forming), EC 1.5.1.16
   H2O + NADP + Lysopine <=> NADPH + Pyruvate + L-Lysine + H+  (cytosol)
   Genes: 1590_._290_._peg_._774

Genes: 1590_._290_._peg_._2935, 1590_._290_._peg_._774